Starch and sucrose metabolism - Candidatus Arthromitus sp. SFB-mouse-Yit
KEGG pathway asm00500
Organism: Candidatus Arthromitus sp. SFB-mouse-Yit (Prokaryotes > Bacteria > Clostridia > Neoarthromitus)
Derived from the reference map by orthology, which does not show that the pathway is active here.
Class: Metabolism > Carbohydrate metabolism

[Reactions]
  D-Glucose 1-phosphate => UDP-glucose. UTP + D-Glucose 1-phosphate <=> Diphosphate + UDP-glucose (R00289, EC 2.7.7.9). Catalysed by UTP--glucose-1-phosphate uridylyltransferase: MOUSESFB_0056.
  D-Glucose 1-phosphate <=> D-Glucose 6-phosphate (R08639, EC 5.4.2.2). Catalysed by phosphoglucomutase: MOUSESFB_0863.
  D-Glucose => D-Glucose 6-phosphate. ATP + D-Glucose <=> ADP + D-Glucose 6-phosphate (R00299, EC 2.7.1.2). Catalysed by glucokinase: MOUSESFB_0263, glk (MOUSESFB_0729).
  D-Glucose 6-phosphate <=> D-Fructose 6-phosphate (R00771, EC 5.3.1.9). Catalysed by glucose-6-phosphate isomerase: pgi (MOUSESFB_1011).
  Cellobiose => 6-Phospho-beta-D-glucosyl-(1,4)-D-glucose. Protein N(pi)-phospho-L-histidine + Cellobiose <=> Protein histidine + 6-Phospho-beta-D-glucosyl-(1,4)-D-glucose (R11172, EC 2.7.1.205). Catalysed by cellobiose PTS system EIIA component: licA (MOUSESFB_0903); cellobiose PTS system EIIB component: MOUSESFB_0932; cellobiose PTS system EIIC component: MOUSESFB_0931, MOUSESFB_0945.
  6-Phospho-beta-D-glucosyl-(1,4)-D-glucose => D-Glucose 6-phosphate + D-Glucose. 6-Phospho-beta-D-glucosyl-(1,4)-D-glucose + H2O <=> D-Glucose + D-Glucose 6-phosphate (R00839, EC 3.2.1.86). Catalysed by 6-phospho-beta-glucosidase: MOUSESFB_0933; 6-phospho-beta-glucosidase: MOUSESFB_0659, MOUSESFB_0930.
  Maltose => D-Glucose. Maltose + H2O <=> 2 D-Glucose (R00028, EC 3.2.1.20). Catalysed by alpha-glucosidase: MOUSESFB_0741.
  Sucrose => D-Glucose + D-Fructose. Sucrose + H2O <=> D-Fructose + D-Glucose (R00801, EC 3.2.1.20). Catalysed by alpha-glucosidase: MOUSESFB_0741.
